Pseudomonas_putida_GB-1_SEED_model (yw595/SEED): Valine degradation
Organism: Pseudomonas putida
9 reactions and 17 genes.

1. 2-Methylpropanoyl-CoA:oxygen 2,3-oxidoreductase (rxn01923), EC 1.3.99.2
   O2 + 2 Isobutyryl-CoA => 2 H2O + 2 Methacrylyl-CoA  (cytosol)
   Genes: (peg.1829) or (peg.2419)

2. (S)-3-Hydroxyisobutyryl-CoA hydro-lyase (rxn02949), EC 4.2.1.17
   H2O + Methacrylyl-CoA <=> (S)-3-Hydroxyisobutyryl-CoA  (cytosol)
   Genes: (peg.1663) or (peg.1830) or (peg.2159) or (peg.2165) or (peg.3604)

3. (S)-3-Hydroxyisobutyryl-CoA hydrolase (rxn03433), EC 3.1.2.4
   H2O + (S)-3-Hydroxyisobutyryl-CoA => CoA + H+ + 3-Hydroxyisobutyrate  (cytosol)
   Genes: (peg.2420) or (peg.4370)

4. 3-Hydroxy-2-methylpropanoate:NAD+ oxidoreductase (rxn01480), EC 1.1.1.31
   NAD + 3-Hydroxyisobutyrate <=> NADH + H+ + 3-Oxo-2-methylpropanoate  (cytosol)
   Genes: (peg.1663) or (peg.323) or (peg.4634)

5. 2-Methyl-3-oxopropanoate:NAD+ oxidoreductase (CoA-propanoylating) (rxn00671), EC 1.2.1.27
   NAD + CoA + 3-Oxo-2-methylpropanoate <=> NADH + CO2 + Propionyl-CoA  (cytosol)
   Genes: (peg.4635) or (peg.637)

6. 2-Methylpropanoyl-CoA:(acceptor) 2,3-oxidoreductase (rxn01924), EC 1.3.99.3
   FAD + Isobutyryl-CoA <=> FADH2 + Methacrylyl-CoA  (cytosol)
   Genes: peg.1827

7. 2-methylpropanoyl-CoA:enzyme N6-(dihydrolipoyl)lysine (rxn01925), EC 2.3.1.168
   Dihydrolipoamide + Isobutyryl-CoA <=> CoA + S-(2-Methylpropionyl)-dihydrolipoamide  (cytosol)
   Genes: peg.3938

8. rxn07431, EC 1.2.4.4
   Lipoamide + 2-Methyl-1-hydroxypropyl-TPP <=> TPP + S-(2-Methylpropionyl)-dihydrolipoamide  (cytosol)
   Genes: peg.3936 and peg.3937

9. rxn07430, EC 1.2.4.4
   TPP + H+ + 3-Methyl-2-oxobutanoate => CO2 + 2-Methyl-1-hydroxypropyl-TPP  (cytosol)
   Genes: peg.3936 and peg.3937

Genes: peg.1829, peg.2419, peg.1663, peg.1830, peg.2159, peg.2165, peg.3604, peg.4635, peg.637, peg.3936, peg.3937, peg.2420, peg.4370, peg.323, peg.4634, peg.1827, peg.3938